Pathway: Nicotinate and nicotinamide metabolism - Staphylococcus aureus subsp. aureus ST228/16125 (MRSA)
KEGG pathway sauw00760
Organism: Staphylococcus aureus subsp. aureus ST228/16125 (MRSA) (Prokaryotes > Bacteria > Bacilli > Staphylococcus)
Genes are placed on KEGG's reference pathway by orthology. The organism may not use every step.
Class: Metabolism > Metabolism of cofactors and vitamins

## Reactions
* Nicotinate D-ribonucleotide <=> Deamino-NAD+. ATP + Nicotinate D-ribonucleotide <=> Diphosphate + Deamino-NAD+ (R03005, EC 2.7.7.18). Catalysed by nicotinate-nucleotide adenylyltransferase: nadD (SAI5S5_1011560).
* Deamino-NAD+ => NAD+. ATP + Deamino-NAD+ + Ammonia <=> AMP + Diphosphate + NAD+ (R00189, EC 6.3.1.5). Catalysed by NAD+ synthase: nadE (SAI5S5_1014450).
* Nicotinate D-ribonucleotide <=> Nicotinate. Nicotinate D-ribonucleotide + Diphosphate + ADP + Orthophosphate <=> Nicotinate + 5-Phospho-alpha-D-ribose 1-diphosphate + ATP + H2O + H+ (R01724, EC 6.3.4.21). Catalysed by nicotinate phosphoribosyltransferase: pncB (SAI5S5_1014460).
* Nicotinate D-ribonucleoside <=> Nicotinate. Nicotinate D-ribonucleoside + Orthophosphate <=> Nicotinate + alpha-D-Ribose 1-phosphate + H+ (R02295, EC 2.4.2.1). Catalysed by purine-nucleoside phosphorylase: SAI5S5_1000910, deoD (SAI5S5_1015720).
* Nicotinamide D-ribonucleotide <=> NAD+. ATP + Nicotinamide D-ribonucleotide <=> Diphosphate + NAD+ (R00137, EC 2.7.7.18). Catalysed by nicotinate-nucleotide adenylyltransferase: nadD.
* NAD+ => NADP+. ATP + NAD+ <=> ADP + NADP+ (R00104, EC 2.7.1.23). Catalysed by NAD+ kinase: ppnK (SAI5S5_1007050).
* NAD+ => Nicotinamide. NAD+ + Histone N6-acetyl-L-lysine + H2O <=> Nicotinamide + Histone-L-lysine + O-Acetyl-ADP-ribose + H+ (R10633, EC 2.3.1.286). Catalysed by NAD-dependent protein deacetylase/lipoamidase: cobB (SAI5S5_1016300).
* NAD+ => Nicotinamide. NAD+ + Protein N6-acetyl-L-lysine + H2O <=> Nicotinamide + Protein lysine + O-Acetyl-ADP-ribose + H+ (R10634, EC 2.3.1.286). Catalysed by NAD-dependent protein deacetylase/lipoamidase: cobB.
* Nicotinamide-beta-riboside <=> Nicotinamide. Nicotinamide-beta-riboside + Orthophosphate <=> Nicotinamide + alpha-D-Ribose 1-phosphate (R02294, EC 2.4.2.1). Catalysed by purine-nucleoside phosphorylase: SAI5S5_1000910, deoD.
